Phosphonate and phosphinate metabolism in Lactiplantibacillus plantarum
Subsystem of Lactobacillus plantarum strain TIFN101 (Tjmoutinho/Lactobacillus), a genome-scale metabolic model of Lactiplantibacillus plantarum. It holds 3 reactions and 3 genes.
The model file names no subsystems; reactions are grouped by the subsystem or pathway that their identifiers have in BiGG, VMH, KEGG or MetaCyc, so a group may be only a fragment of its pathway.

- CTP + Ciliatine <=> PPi + H+ + CMPciliatine in the cytosol. CTP:ethanolamine-phosphate cytidylyltransferase (EC 2.7.7.14), encoded by 1590_._147_._peg_._66.
- Pyruvate + Ciliatine <=> L-Alanine + Phosphonoacetaldehyde in the cytosol. (2-Aminoethyl)phosphonate:pyruvate aminotransferase (EC 2.6.1.37), encoded by 1590_._147_._peg_._1048.
- H2O + Phosphonoacetaldehyde => Phosphate + H+ + Acetaldehyde in the cytosol. 2-Phosphonoacetaldehyde phosphonohydrolase (EC 3.11.1.1), encoded by 1590_._147_._peg_._1049.

Genes: 1590_._147_._peg_._66, 1590_._147_._peg_._1049, 1590_._147_._peg_._1048